Carbon fixation in photosynthetic organisms in Lactiplantibacillus plantarum
Subsystem of Lactobacillus plantarum strain CAUH2 (Tjmoutinho/Lactobacillus), a genome-scale metabolic model of Lactiplantibacillus plantarum. It holds 4 reactions and 6 genes.
The model file names no subsystems; reactions are grouped by the subsystem or pathway that their identifiers have in BiGG, VMH, KEGG or MetaCyc, so a group may be only a fragment of its pathway.

- Sedoheptulose 1,7-bisphosphate <=> Glycerone-phosphate + D-Erythrose4-phosphate in the cytosol. Sedoheptulose 1,7-bisphosphate D-glyceraldehyde-3-phosphate-lyase (EC 4.1.2.-, 4.1.2.13), encoded by 1590_._195_._peg_._292.
- D-fructose-6-phosphate + Glyceraldehyde3-phosphate <=> D-Xylulose5-phosphate + D-Erythrose4-phosphate in the cytosol. D-Fructose 6-phosphate:D-glyceraldehyde-3-phosphate glycolaldehyde transferase (EC 2.2.1.1), encoded by 1590_._195_._peg_._3022 or 1590_._195_._peg_._971.
- H2O + Sedoheptulose 1,7-bisphosphate => Phosphate + Sedoheptulose7-phosphate in the cytosol. Sedoheptulose 1,7-bisphosphate 1-phosphohydrolase (EC 3.1.3.11, 3.1.3.37), encoded by 1590_._195_._peg_._2213.
- Phosphate + D-fructose-6-phosphate => H2O + Acetylphosphate + D-Erythrose4-phosphate in the cytosol. D-fructose-6-phosphate D-erythrose-4-phosphate-lyase (adding phosphate; acetyl-phosphate-forming) (EC 4.1.2.22), encoded by 1590_._195_._peg_._2287 or 1590_._195_._peg_._3034.

Genes: 1590_._195_._peg_._292, 1590_._195_._peg_._2213, 1590_._195_._peg_._2287, 1590_._195_._peg_._3034, 1590_._195_._peg_._3022, 1590_._195_._peg_._971